Methionine Metabolism in an organism or community that the file does not name
Subsystem of ModelinRefCondition_2shchc_c (bgoli/cbmpy-dev), a genome-scale metabolic model of an organism or community that the file does not name. It holds 5 reactions.
The model file names no subsystems; reactions are grouped by the subsystem or pathway that their identifiers have in BiGG, VMH, KEGG or MetaCyc, so a group may be only a fragment of its pathway.

reaction | equation | compartment | EC | gene rule | PMID
homoserine O-trans-acetylase | Acetyl-CoA + L-Homoserine → Coenzyme A + O Acetyl L homoserine | cytosol | 2.3.1.31 | - | -
adenosylhomocysteinase | H2O + S-Adenosyl-L-homocysteine → Adenosine + L-Homocysteine | cytosol | 3.3.1.1 | - | -
methionine synthase irreversible | L-Homocysteine + 5-Methyltetrahydrofolate → H+ + 5,6,7,8-Tetrahydrofolate + L-Methionine | cytosol | 2.1.1.13 | - | -
methionine adenosyltransferase | ATP + H2O + L-Methionine → Diphosphate + Phosphate + S-Adenosyl-L-methionine | cytosol | 2.5.1.6 | - | -
cystathionine b-lyase | H2O + L-Cystathionine → Pyruvate + L-Homocysteine + Ammonium | cytosol | 4.4.1.8 | - | -